ecoli_k12_genome (kshitijtandon/fisabio-gapseq-workshop): biphenyl degradation
Organism: an organism or community that the file does not name
6 reactions and 2 genes.

reaction | equation | compartment | EC | gene rule | PMID
2,6-Dioxo-6-phenylhexa-3-enoate benzoylhydrolase | H2O + 2,6-Dioxo-6-phenylhexa-3-enoate -> H+ + Benzoate + Oxopent-4-enoate | cytosol | 3.7.1.8 | NP_414883.5 | -
cis-3-phenylcyclohexa-3,5-diene-1,2-diol:NAD+ oxidoreductase | NAD + cis-2,3-Dihydro-2,3-dihydroxybiphenyl <-> H+ + NADH + 3-Phenylcatechol | cytosol | 1.3.1.56 | NP_417036.1 | -
cis-2,3-dihydro-2,3-dihydroxy-4'-chlorobiphenyl:NAD+ oxidoreductase | NAD + cis-2,3-Dihydro-2,3-dihydroxy-4'-chlorobiphenyl <-> H+ + NADH + 2,3-Dihydroxy-4'-chlorobiphenyl | cytosol | 1.3.1.56 | NP_417036.1 | -
2-Hydroxy-6-oxo-6-(4'-chlorophenyl)-hexa-2,4-dienoate benzoylhydrolase | H2O + 2-Hydroxy-6-oxo-6-(4'-chlorophenyl)-hexa-2,4-dienoate -> H+ + Oxopent-4-enoate + 4-Chlorobenzoate | cytosol | 3.7.1.8 | NP_414883.5 | -
2-hydroxy-6-oxo-6-(2-hydroxyphenyl)-hexa-2,4-dienoate benzoylhydrolase | H2O + 2-Hydroxy-6-oxo-6-(2-hydroxyphenyl)-hexa-2,4-dienoate -> H+ + Oxopent-4-enoate + SALC | cytosol | 3.7.1.8 | NP_414883.5 | -
2-hydroxy-6-oxo-6-(2-hydroxyphenoxy)-hexa-2,4-dienoate benzoylhydrolase | H2O + 2-Hydroxy-6-oxo-6-(2-hydroxyphenoxy)-hexa-2,4-dienoate <-> H+ + Catechol + 2-Hydroxymuconate | cytosol | 3.7.1.8 | NP_414883.5 | -